# Glyoxylate and dicarboxylate metabolism - Novosphingobium sp. EMRT-2
KEGG pathway nor00630
Organism: Novosphingobium sp. EMRT-2 (Prokaryotes > Bacteria > Alphaproteobacteria > Novosphingobium)
Projected from a reference pathway through KEGG orthologs, so not all of it need apply to this organism.
Class: Metabolism > Carbohydrate metabolism

## Glyoxylate cycle (module M00012, complete in this genome)
1) Acetyl-CoA + Oxaloacetate <=> Citrate. Citrate + CoA <=> Acetyl-CoA + H2O + Oxaloacetate (R00351, EC 2.3.3.1). Catalysed by citrate synthase: FA702_03040.
2) Citrate <=> cis-Aconitate. Citrate <=> cis-Aconitate + H2O (R01325, EC 4.2.1.3). Catalysed by aconitate hydratase: acnA (FA702_13115).
3) cis-Aconitate <=> Isocitrate. Isocitrate <=> cis-Aconitate + H2O (R01900, EC 4.2.1.3). Catalysed by aconitate hydratase: acnA.
4) Isocitrate => Glyoxylate. Isocitrate <=> Succinate + Glyoxylate (R00479, EC 4.1.3.1). Catalysed by isocitrate/methylisocitrate lyase: FA702_08935.
5) Acetyl-CoA + Glyoxylate <=> (S)-Malate. (S)-Malate + CoA <=> Acetyl-CoA + H2O + Glyoxylate (R00472, EC 2.3.3.9). Catalysed by malate synthase: FA702_14135.
6) (S)-Malate <=> Oxaloacetate. (S)-Malate + NAD+ <=> Oxaloacetate + NADH + H+ (R00342, EC 1.1.1.37). Catalysed by malate dehydrogenase: mdh (FA702_15200).

## Propanoyl-CoA metabolism, propanoyl-CoA => succinyl-CoA (module M00741, complete in this genome)
1) Propanoyl-CoA => (S)-Methylmalonyl-CoA. ATP + Propanoyl-CoA + HCO3- <=> ADP + Orthophosphate + (S)-Methylmalonyl-CoA (R01859, EC 6.4.1.3). Catalysed by propionyl-CoA carboxylase alpha subunit: FA702_07940; propionyl-CoA carboxylase beta subunit: FA702_07965.
2) (S)-Methylmalonyl-CoA => (R)-Methylmalonyl-CoA. (R)-Methylmalonyl-CoA <=> (S)-Methylmalonyl-CoA (R02765, EC 5.1.99.1). Catalysed by methylmalonyl-CoA/ethylmalonyl-CoA epimerase: mce (FA702_07955).
3) (R)-Methylmalonyl-CoA <=> Succinyl-CoA (R00833, EC 5.4.99.2). Catalysed by methylmalonyl-CoA mutase: scpA (FA702_07950).

## Ethylmalonyl pathway (module M00373, partly present)
1) Acetyl-CoA => Acetoacetyl-CoA. 2 Acetyl-CoA <=> CoA + Acetoacetyl-CoA (R00238, EC 2.3.1.9). Catalysed by acetyl-CoA C-acetyltransferase: FA702_04180, FA702_21135, FA702_05420, FA702_07100, FA702_12985, FA702_07960, FA702_08020, FA702_05230, FA702_19890.
2) Acetoacetyl-CoA => (R)-3-Hydroxybutanoyl-CoA. (R)-3-Hydroxybutanoyl-CoA + NADP+ <=> Acetoacetyl-CoA + NADPH + H+ (R01977, EC 1.1.1.36). Catalysed by acetoacetyl-CoA reductase: phbB (FA702_08385).
3) (R)-3-Hydroxybutanoyl-CoA => Crotonoyl-CoA. Reaction R03027. No gene is listed for this step.
4) Crotonoyl-CoA => (2S)-Ethylmalonyl-CoA. Reaction R09291. No gene is listed for this step.
5) (2S)-Ethylmalonyl-CoA <=> (2R)-Ethylmalonyl-CoA (R09979, EC 5.1.99.1). Catalysed by methylmalonyl-CoA/ethylmalonyl-CoA epimerase: mce.
6) (2R)-Ethylmalonyl-CoA => (2S)-Methylsuccinyl-CoA. Reaction R09292. No gene is listed for this step.
7) (2S)-Methylsuccinyl-CoA => 2-Methylfumaryl-CoA. (2S)-Methylsuccinyl-CoA + Electron-transferring flavoprotein <=> 2-Methylfumaryl-CoA + Reduced electron-transferring flavoprotein (R09293, EC 1.3.8.12). Catalysed by (2S)-methylsuccinyl-CoA dehydrogenase: FA702_12980.
8) 2-Methylfumaryl-CoA => L-erythro-3-Methylmalyl-CoA. Reaction R05076. No gene is listed for this step.
9) L-erythro-3-Methylmalyl-CoA => Propanoyl-CoA + Glyoxylate. Reaction R00934. No gene is listed for this step.
10) Glyoxylate <=> L-Malyl-CoA. Reaction R00473. No gene is listed for this step.
11) L-Malyl-CoA => (S)-Malate. Reaction R10612. No gene is listed for this step.
12) From the product of step 9: Propanoyl-CoA => (S)-Methylmalonyl-CoA. Reaction R01859 (FA702_07940, FA702_07965), as in step 1 of module M00741.
13) (S)-Methylmalonyl-CoA => (R)-Methylmalonyl-CoA. Reaction R02765 (mce), as in step 2 of module M00741.
14) (R)-Methylmalonyl-CoA => Succinyl-CoA. Reaction R00833 (scpA), as in step 3 of module M00741.

## Further reactions
2-Phosphoglycolate => Glycolate. 2-Phosphoglycolate + H2O <=> Glycolate + Orthophosphate (R01334, EC 3.1.3.18). Catalysed by phosphoglycolate phosphatase: FA702_07750, FA702_17505.
Hydrogen peroxide => Oxygen. 2 Hydrogen peroxide <=> Oxygen + 2 H2O (R00009, EC 1.11.1.6). Catalysed by catalase: FA702_16700.
Glycine => L-Serine. 5,10-Methylenetetrahydrofolate + Glycine + H2O <=> Tetrahydrofolate + L-Serine (R00945, EC 2.1.2.1). Catalysed by glycine hydroxymethyltransferase: FA702_04125.
Hydroxypyruvate => D-Glycerate. D-Glycerate + NAD+ <=> Hydroxypyruvate + NADH + H+ (R01388, EC 1.1.1.26). Catalysed by glyoxylate reductase: FA702_05240.
Glycine => Ammonia. Glycine + Tetrahydrofolate + NAD+ <=> 5,10-Methylenetetrahydrofolate + Ammonia + CO2 + NADH + H+ (R01221, EC 1.4.1.27). Catalysed by glycine cleavage system P protein (glycine dehydrogenase) subunit 1: FA702_02540; glycine cleavage system P protein (glycine dehydrogenase) subunit 2: FA702_02535; dihydrolipoyl dehydrogenase: lpdA (FA702_02060), lpdA (FA702_15185); glycine cleavage system T protein (aminomethyltransferase): gcvT (FA702_02550); glycine cleavage system H protein: gcvH (FA702_02545).
Formate <=> CO2. Formate + NAD+ <=> H+ + CO2 + NADH (R00519, EC 1.17.1.9). Catalysed by formate dehydrogenase major subunit: FA702_09675; formate dehydrogenase iron-sulfur subunit: FA702_09665; formate dehydrogenase subunit delta: FA702_09680; formate dehydrogenase subunit gamma: FA702_09660.
Glycolate <=> Glyoxylate. Glycolate + NAD+ <=> Glyoxylate + NADH + H+ (R00717, EC 1.1.1.26). Catalysed by glyoxylate reductase: FA702_05240.
L-Glutamate => L-Glutamine. ATP + L-Glutamate + Ammonia <=> ADP + Orthophosphate + L-Glutamine (R00253, EC 6.3.1.2). Catalysed by glutamine synthetase: glnA (FA702_14975), FA702_19115.
Acetate => Acetyl-CoA. ATP + Acetate + CoA <=> AMP + Diphosphate + Acetyl-CoA (R00235, EC 6.2.1.1). Catalysed by acetyl-CoA synthetase: acs (FA702_06950).
4-Hydroxy-2-oxoglutarate <=> Pyruvate + Glyoxylate (R00470, EC 4.1.3.42). Catalysed by 2-dehydro-3-deoxyphosphogluconate aldolase / (4S)-4-hydroxy-2-oxoglutarate aldolase: eda (FA702_16555).
N-Formylderivatives => Formate. Formamide + H2O <=> Formate + Ammonia (R00524, EC 3.5.1.49). Catalysed by formamidase: FA702_19675.
N-Formylderivatives => Formate. 10-Formyltetrahydrofolate + H2O <=> Formate + Tetrahydrofolate (R00944, EC 3.5.1.10). Catalysed by formyltetrahydrofolate deformylase: purU (FA702_09225), purU (FA702_22250).

## Modules complete in this genome
Glyoxylate cycle (M00012)
Propanoyl-CoA metabolism, propanoyl-CoA => succinyl-CoA (M00741)
Glycine cleavage system (M00621)
